One subsystem of (lab-lla)-(iLLA516).seqplus (SystemsBioinformatics/cbmpy-metadraft-templates), a genome-scale metabolic model of an organism or community that the file does not name: 20 reactions and 26 genes.
The model file names no subsystems; reactions are grouped by the subsystem or pathway that their identifiers have in BiGG, VMH, KEGG or MetaCyc, so a group may be only a fragment of its pathway.

- H2O + UTP + ATP + L Glutamine => CTP + Phosphate + ADP + L Glutamate + 2 H in the cytosol. CTP synthase glutamine (EC 6.3.4.2), encoded by COBRAProtein142 [LLMG_RS02375].
- L Aspartate + 5 amino 1 5 phospho D ribosyl imidazole 4 carboxylate + ATP <=> ADP + S 2 5 Amino 1 5 phospho D ribosyl imidazole 4 carboxamidosuccinate + Phosphate + H in the cytosol. phosphoribosylaminoimidazolesuccinocarboxamide synthase (EC 6.3.2.6), encoded by COBRAProtein7 [LLMG_RS04950].
- S 2 5 Amino 1 5 phospho D ribosyl imidazole 4 carboxamidosuccinate => Fumarate + 5 Amino 1 5 Phospho D ribosyl imidazole 4 carboxamide in the cytosol. adenylosuccinate lyase (EC 4.3.2.2), encoded by COBRAProtein136 [LLMG_RS04040].
- 5 Amino 1 5 Phospho D ribosyl imidazole 4 carboxamide + 10 Formyltetrahydrofolate <=> 5 Formamido 1 5 phospho D ribosyl imidazole 4 carboxamide + 5 6 7 8 Tetrahydrofolate in the cytosol. phosphoribosylaminoimidazolecarboxamide formyltransferase (EC 2.1.2.3), encoded by COBRAProtein47 [LLMG_RS05055].
- IMP + H2O <=> 5 Formamido 1 5 phospho D ribosyl imidazole 4 carboxamide in the cytosol. IMP cyclohydrolase (EC 2.1.2.3, 3.5.4.10), encoded by COBRAProtein47 [LLMG_RS05055].
- 10 Formyltetrahydrofolate + N1 5 Phospho D ribosyl glycinamide <=> 5 6 7 8 Tetrahydrofolate + N2 Formyl N1 5 phospho D ribosyl glycinamide + H in the cytosol. phosphoribosylglycinamide formyltransferase (EC 2.1.2.2), encoded by COBRAProtein100 [LLMG_RS05025].
- H2O + S Dihydroorotate <=> N Carbamoyl L aspartate + H in the cytosol. dihydroorotase (EC 3.5.2.3), encoded by COBRAProtein285 [LLMG_RS07600].
- Orotidine 5 phosphate + H => CO2 + UMP in the cytosol. orotidine 5 phosphate decarboxylase (EC 4.1.1.23), encoded by COBRAProtein440 [LLMG_RS05620].
- Orotidine 5 phosphate + Diphosphate <=> Orotate + 5 Phospho alpha D ribose 1 diphosphate in the cytosol. orotate phosphoribosyltransferase (EC 2.4.2.10), encoded by COBRAProtein430 [LLMG_RS07605].
- O2 + S Dihydroorotate <=> Orotate + Hydrogen peroxide in the cytosol. dihydoorotic acid dehydrogenase (EC 1.3.99.11), encoded by COBRAProtein150 [LLMG_RS04850] or (COBRAProtein148 [LLMG_RS05610] and COBRAProtein149 [LLMG_RS05615]).
- 5 Phospho alpha D ribose 1 diphosphate + L Glutamine + H2O => Diphosphate + L Glutamate + 5 Phospho beta D ribosylamine in the cytosol. glutamine phosphoribosyldiphosphate amidotransferase (EC 2.4.2.14), encoded by COBRAProtein223 [LLMG_RS04970].
- ATP + Glycine + 5 Phospho beta D ribosylamine => ADP + Phosphate + N1 5 Phospho D ribosyl glycinamide + H in the cytosol. phosphoribosylglycinamide synthetase (EC 6.3.4.13), encoded by COBRAProtein212 [LLMG_RS05075].
- Carbamoyl phosphate + L Aspartate => N Carbamoyl L aspartate + H + Phosphate in the cytosol. aspartate carbamoyltransferase (EC 2.1.3.2), encoded by COBRAProtein422 [LLMG_RS04560].
- alpha D Ribose 5 phosphate + Uracil <=> H2O + Pseudouridine 5 phosphate in the cytosol. yUMP synthetase, encoded by COBRAProtein385 [LLMG_RS07220] or COBRAProtein384 [llmg_2518] or COBRAProtein381 [LLMG_RS06045] or COBRAProtein383 [LLMG_RS12010] or COBRAProtein386 [LLMG_RS02350] or COBRAProtein380 [LLMG_RS07670] or COBRAProtein382 [LLMG_RS01970].
- N6 1 2 Dicarboxyethyl AMP => AMP + Fumarate in the cytosol. adenylosuccinate lyase (EC 4.3.2.2), encoded by COBRAProtein136 [LLMG_RS04040].
- 2 H + Nicotinamide adenine dinucleotide phosphate reduced + GMP => Ammonium + IMP + Nicotinamide adenine dinucleotide phosphate in the cytosol. GMP reductase (EC 1.7.1.7), encoded by COBRAProtein80 [LLMG_RS07130].
- Nicotinamide adenine dinucleotide + IMP + H2O => Nicotinamide adenine dinucleotide reduced + Xanthosine 5 phosphate + H in the cytosol. IMP dehydrogenase (EC 1.1.1.205), encoded by COBRAProtein334 [LLMG_RS01210].
- Xanthosine 5 phosphate + H2O + ATP + L Glutamine => Diphosphate + GMP + AMP + L Glutamate + 2 H in the cytosol. GMP synthase glutamine hydrolysing (EC 6.3.5.2), encoded by COBRAProtein476 [LLMG_RS05125].
- dATP + GMP <=> GDP + dADP in the cytosol. guanylate kinase GMPdATP (EC 2.7.4.8), encoded by COBRAProtein294 [LLMG_RS10780].
- L Aspartate + GTP + IMP => GDP + Phosphate + N6 1 2 Dicarboxyethyl AMP + 2 H in the cytosol. adenylosuccinate synthetase (EC 6.3.4.4), encoded by COBRAProtein495 [LLMG_RS11055].

Subsystem: Purine and Pyrimidine Biosynthesis